bin21.mdl (vicru93/Community-scale-metabolic-modelling-in-AD): Nicotinate and nicotinamide metabolism
Organism: an organism or community that the file does not name
15 reactions and 20 genes.
The model file names no subsystems; reactions are grouped by the subsystem or pathway that their identifiers have in BiGG, VMH, KEGG or MetaCyc, so a group may be only a fragment of its pathway.

1. Nicotinamide ribonucleotide phosphohydrolase (rxn01670_c0), EC 3.1.3.5
   H2O + Nicotinamide ribonucleotide -> Phosphate + N-Ribosylnicotinamide  (cytosol)
   Genes: bin21.fa_assembly.RAST.CDS.2181_mRNA and bin21.fa_assembly.RAST.CDS.2181
   Rhea 30818, 30816; KEGG R02323; MetaNetX MNXR101970

2. N-Ribosylnicotinamide:orthophosphate ribosyltransferase (rxn01646_c0), EC 2.4.2.1
   Phosphate + N-Ribosylnicotinamide <-> H+ + Nicotinamide + Ribose 1-phosphate  (cytosol)
   Genes: bin21.fa_assembly.RAST.CDS.657 and bin21.fa_assembly.RAST.CDS.657_mRNA and bin21.fa_assembly.RAST.CDS.2382_mRNA and bin21.fa_assembly.RAST.CDS.2382
   KEGG R02294; MetaNetX MNXR103048

3. Nicotinate D-ribonucleoside:orthophosphate ribosyltransferase (rxn01647_c0), EC 2.4.2.1
   Phosphate + Nicotinate D-ribonucleoside <-> H+ + Niacin + Ribose 1-phosphate  (cytosol)
   Genes: bin21.fa_assembly.RAST.CDS.657 and bin21.fa_assembly.RAST.CDS.657_mRNA and bin21.fa_assembly.RAST.CDS.2382_mRNA and bin21.fa_assembly.RAST.CDS.2382
   KEGG R02295; MetaNetX MNXR102011

4. Nicotinate D-ribonucleotide:diphosphate phosphoribosyltransferase (rxn01265_c0), EC 2.4.2.11
   PRPP + Niacin -> PPi + Nicotinate ribonucleotide  (cytosol)
   Rhea 13396, 36166; KEGG R01724; MetaNetX MNXR101909, MNXR101910

5. Nicotinate D-ribonucleotide phosphohydrolase (rxn02400_c0), EC 3.1.3.5
   H2O + Nicotinate ribonucleotide -> Phosphate + Nicotinate D-ribonucleoside  (cytosol)
   Genes: (bin21.fa_assembly.RAST.CDS.2181_mRNA and bin21.fa_assembly.RAST.CDS.2181) or (bin21.fa_assembly.RAST.CDS.1950 and bin21.fa_assembly.RAST.CDS.1950_mRNA)
   Rhea 30938; KEGG R03346; MetaNetX MNXR102027

6. Nicotinamide-D-ribonucleotide amidohydrolase (rxn01669_c0), EC 3.5.1.42
   H2O + Nicotinamide ribonucleotide <-> NH3 + Nicotinate ribonucleotide  (cytosol)
   Genes: bin21.fa_assembly.RAST.CDS.660
   Rhea 12401, 12403; KEGG R02322; MetaNetX MNXR101969

7. ATP:nicotinamide-nucleotide adenylyltransferase (rxn02155_c0), EC 2.7.7.18, 2.7.7.1
   ATP + Nicotinate ribonucleotide <-> PPi + Deamido-NAD  (cytosol)
   Genes: bin21.fa_assembly.RAST.CDS.1428 and bin21.fa_assembly.RAST.CDS.1428_mRNA
   Rhea 22863, 22861; KEGG R03005; MetaNetX MNXR101978

8. Deamido-NAD+:L-glutamine amido-ligase (AMP-forming) (rxn00190_c0), EC 6.3.5.1
   H2O + ATP + L-Glutamine + Deamido-NAD -> NAD + PPi + AMP + L-Glutamate + 2 H+  (cytosol)
   Genes: bin21.fa_assembly.RAST.CDS.1046
   Rhea 24385, 24387; KEGG R00257; MetaNetX MNXR97678

9. deamido-NAD+:ammonia ligase (AMP-forming) (rxn00138_c0), EC 6.3.1.5, 6.3.5.1
   ATP + NH3 + Deamido-NAD -> NAD + PPi + AMP + 2 H+  (cytosol)
   Genes: bin21.fa_assembly.RAST.CDS.1046
   Rhea 21191, 21189; KEGG R00189; MetaNetX MNXR101897

10. ATP:nicotinamide-nucleotide adenylyltransferase (rxn00105_c0), EC 2.7.7.18, 2.7.7.1
   ATP + Nicotinamide ribonucleotide -> NAD + PPi  (cytosol)
   Genes: bin21.fa_assembly.RAST.CDS.1428 and bin21.fa_assembly.RAST.CDS.1428_mRNA
   Rhea 21361, 21363; KEGG R00137; MetaNetX MNXR95841

11. ATP:NAD+ 2'-phosphotransferase (rxn00077_c0), EC 2.7.1.23
   ATP + NAD <-> NADP + ADP + H+  (cytosol)
   Genes: bin21.fa_assembly.RAST.CDS.192 and bin21.fa_assembly.RAST.CDS.192_mRNA
   Rhea 18632, 18630; KEGG R00104; MetaNetX MNXR101882

12. L-aspartate:oxygen oxidoreductase (rxn00338_c0), EC 1.4.3.16
   O2 + L-Aspartate -> H2O2 + H+ + Iminoaspartate  (cytosol)
   Genes: bin21.fa_assembly.RAST.CDS.471 and bin21.fa_assembly.RAST.CDS.471_mRNA
   Rhea 25877, 25879; KEGG R00481; MetaNetX MNXR96094

13. glycerone phosphate:iminosuccinate alkyltransferase (cyclizing) (rxn02988_c0), EC 2.5.1.72
   Glycerone-phosphate + Iminoaspartate -> 2 H2O + Phosphate + Quinolinate  (cytosol)
   Genes: bin21.fa_assembly.RAST.CDS.1954_mRNA and bin21.fa_assembly.RAST.CDS.1954
   Rhea 25889, 25891; KEGG R04292; MetaNetX MNXR103400

14. Nicotinate-nucleotide:pyrophosphate phosphoribosyltransferase (carboxylating) (rxn02402_c0), EC 2.4.2.19
   H+ + PRPP + Quinolinate -> CO2 + PPi + Nicotinate ribonucleotide  (cytosol)
   Genes: bin21.fa_assembly.RAST.CDS.662_mRNA and bin21.fa_assembly.RAST.CDS.662
   Rhea 12736, 12735; KEGG R03348; MetaNetX MNXR101980

15. L-aspartate:NAD+ oxidoreductase (deaminating) (rxn05119_c0), EC 1.4.1.21
   NAD + L-Aspartate -> NADH + 2 H+ + Iminoaspartate  (cytosol)
   Rhea 42443; KEGG R07410; MetaNetX MNXR96089